Pathway: Sulfur relay system - Pseudomonas putida ND6
KEGG pathway ppi04122
Organism: Pseudomonas putida ND6 (Prokaryotes > Bacteria > other Gammaproteobacteria > Pseudomonas)
Genes are placed on KEGG's reference pathway by orthology. The organism may not use every step.
Class: Genetic Information Processing > Folding, sorting and degradation

## Interactions and regulation (reference wiring, genes placed by orthology)
Key: -> activation, -| inhibition, => induced expression, =| repressed expression, --- binding, -+- dissociation, ..> indirect effect, -/- lost interaction, ... state change.
YSA_00977 [iscS]/YSA_06770 [iscS]/YSA_08121 [iscS] -> YSA_03923 [TST]/YSA_04369 [TST]
YSA_00977 [iscS]/YSA_06770 [iscS]/YSA_08121 [iscS] -> YSA_01546 [tusA]/YSA_07554 [tusA]
YSA_01546 [tusA]/YSA_07554 [tusA] -> YSA_08789 [tusD]
YSA_08789 [tusD] -> YSA_08786 [tusC]; YSA_08783 [tusE]
YSA_08783 [tusE] -> YSA_08741 [mnmA] (binding/association)
YSA_03079 [moaD] --- YSA_06539 [moeB]
YSA_03079 [moaD] -> YSA_03077 [MOCS2B]
YSA_00977 [iscS]/YSA_06770 [iscS]/YSA_08121 [iscS] -> YSA_06539 [moeB]
YSA_08785 [tusB] -> YSA_08786 [tusC]
YSA_00977 [iscS]/YSA_06770 [iscS]/YSA_08121 [iscS] -> YSA_04191 [thiI]

## Genes
YSA_00977: class V aminotransferase [K04487; EC 2.8.1.7]
YSA_06770: cysteine desulfurase [K04487; EC 2.8.1.7]
YSA_08121: class V aminotransferase [K04487; EC 2.8.1.7]
YSA_03923: rhodanese domain protein [K01011; EC 2.8.1.1, 2.8.1.2]
YSA_04369: rhodanese domain-containing protein [K01011; EC 2.8.1.1, 2.8.1.2]
YSA_01546: sulfur transfer protein SirA [K04085; EC 2.8.1.-]
YSA_07554: SirA family protein [K04085; EC 2.8.1.-]
YSA_08785: hypothetical protein [K07237]
YSA_08786: sulfur relay protein TusC [K07236]
YSA_08789: sulfur transfer complex subunit TusD [K07235; EC 2.8.1.-]
YSA_08783: hypothetical protein [K11179; EC 2.8.1.-]
YSA_08741: tRNA-specific 2-thiouridylase MnmA [K00566; EC 2.8.1.13]
YSA_03077: molybdopterin biosynthesis MoaE protein [K03635; EC 2.8.1.12]
YSA_01889: molybdenum cofactor biosynthesis protein A [K03639; EC 4.1.99.22]
YSA_07706: molybdenum cofactor biosynthesis protein A [K03639; EC 4.1.99.22]
YSA_03079: molybdopterin converting factor, subunit 1 [K03636]
YSA_06539: molybdopterin biosynthesis protein MoeB [K21029; EC 2.7.7.80]
YSA_03080: molybdenum cofactor biosynthesis protein MoaC [K03637; EC 4.6.1.17]
YSA_01533: molybdenum cofactor biosynthesis protein B [K03638; EC 2.7.7.75]
YSA_07704: molybdenum cofactor biosynthesis protein B [K03638; EC 2.7.7.75]
YSA_04191: thiamine biosynthesis protein ThiI [K03151; EC 2.8.1.4]
YSA_04343: sulfur carrier protein ThiS [K03154]
